Bacteroides_ovatus (ChildrenGutMicrobialGEMs): Ubiquinone and other terpenoid-quinone biosynthesis
Organism: Bacteroides ovatus
14 reactions.

- Chorismate <-> Isochorismate in the cyrosol. Chorismate hydroxymutase (EC 5.4.4.2), no gene assigned.
- H+ + Isochorismate + 2-Oxoglutarate -> CO2 + 2-Succinyl-5-enolpyruvyl-6-hydroxy-3-cyclohexene-1-carboxylate in the cyrosol. 2-succinyl-5-enolpyruvyl-6-hydroxy-3-cyclohexene-1-carboxylate (EC 2.2.1.9), no gene assigned.
- 2-Succinyl-5-enolpyruvyl-6-hydroxy-3-cyclohexene-1-carboxylate -> Pyruvate + SHCHC in the cyrosol. 2-succinyl-6-hydroxy-2,4-cyclohexadiene-1-carboxylate synthase (EC 4.2.99.20), encoded by unknown gene.
- SHCHC -> H2O + Succinylbenzoate in the cyrosol. O-succinylbenzoate-CoA synthase (EC 4.2.1.-), no gene assigned.
- H+ + ATP + CoA + Succinylbenzoate -> PPi + AMP + Succinylbenzoyl-CoA in the cyrosol. O-Succinylbenzoate:CoA ligase (AMP-forming) (EC 6.2.1.26), no gene assigned.
- H+ + Succinylbenzoyl-CoA -> H2O + 1,4-Dihydroxy-2-naphthoyl-CoA in the cyrosol. rxn05024 (EC 4.1.3.36), no gene assigned.
- S-Adenosyl-L-methionine + Demethylphylloquinone -> H+ + S-Adenosyl-homocysteine + Vitamin K1 in the cyrosol. rxn04674 (EC 2.1.1.-), no gene assigned.
- 2-Oxoglutarate + L-Tyrosine <-> L-Glutamate + p-hydroxyphenylpyruvate in the cyrosol. L-Tyrosine:2-oxoglutarate aminotransferase (EC 2.6.1.1), no gene assigned.
- S-Adenosyl-L-methionine + 2-Octaprenyl-6-methoxy-1,4-benzoquinone -> H+ + S-Adenosyl-homocysteine + 2-Octaprenyl-3-methyl-6-methoxy-1,4-benzoquinone in the cyrosol. rxn03397 (EC 2.1.1.-), no gene assigned.
- NADPH + O2 + 2-Octaprenyl-3-methyl-6-methoxy-1,4-benzoquinone -> H2O + NADP + 2-Octaprenyl-3-methyl-5-hydroxy-6-methoxy-1,4-benzoquinone in the cyrosol. 2-Octaprenyl-3-methyl-6-methoxy-1,4-benzoquinone ,NADPH2:oxygen (EC 1.14.13.-), encoded by unknown gene.
- S-Adenosyl-L-methionine + 2-Octaprenyl-3-methyl-5-hydroxy-6-methoxy-1,4-benzoquinone -> Ubiquinone-8 + S-Adenosyl-homocysteine in the cyrosol. 3-demethylubiquinone-9 3-o-methyltransferase (EC 2.1.1.64), encoded by unknown gene.
- S-Adenosyl-L-methionine + 2-Octaprenyl-6-hydroxyphenol -> H+ + S-Adenosyl-homocysteine + 2-Octaprenyl-6-methoxyphenol in the cyrosol. 2-octaprenyl-6-hydroxyphenol methylase (EC 2.1.1.222), encoded by unknown gene.
- 4-Hydroxybenzoate + Farnesylfarnesylgeraniol -> PPi + 3-Octaprenyl-4-hydroxybenzoate in the cyrosol. Hydroxybenzoate octaprenyltransferase (EC 2.5.1.-), encoded by unknown gene.
- H+ + 3-Octaprenyl-4-hydroxybenzoate -> CO2 + 2-Octaprenylphenol in the cyrosol. Octaprenyl-hydroxybenzoate decarboxylase (EC 4.1.1.-), encoded by unknown gene.